One subsystem of . (ModelSEED/MicrobiomeNotebooks), a genome-scale metabolic model of Mediterraneibacter gnavus ATCC 29149: 13 reactions and 8 genes.
The model file names no subsystems; reactions are grouped by the subsystem or pathway that their identifiers have in BiGG, VMH, KEGG or MetaCyc, so a group may be only a fragment of its pathway.

reaction | equation | compartment | EC | gene rule | PMID
dimethyallyl diphosphate:NADP+ oxidoreductase | NADPH + H+ + 1-Hydroxy-2-methyl-2-butenyl 4-diphosphate → H2O + NADP + DMAPP | cytosol | 1.17.1.2 | MMHOAN_08610 | -
Isopentenyl-diphosphate delta3-delta2-isomerase | Isopentenyldiphosphate ⇌ DMAPP | cytosol | 5.3.3.2 | MMHOAN_12925 | -
Dimethylallyl-diphosphate:isopentenyl-diphosphate | Isopentenyldiphosphate + DMAPP → PPi + H+ + Geranyldiphosphate | cytosol | 2.5.1.1 | - | -
Geranyl-diphosphate:isopentenyl-diphosphate geranyltrans-transferase | Isopentenyldiphosphate + Geranyldiphosphate → PPi + H+ + Farnesyldiphosphate | cytosol | 2.5.1.10 | MMHOAN_09080 | -
(2E,6E)-farnesyl-diphosphate:isopentenyl-diphosphate farnesyltranstransferase (adding 4 isopentenyl units) | 4 Isopentenyldiphosphate + Farnesyldiphosphate → 4 PPi + 4 H+ + all-trans-Heptaprenyl diphosphate | cytosol | 2.5.1.30 | MMHOAN_08480 | -
trans,trans-Farnesyl-diphosphate:isopentenyl-diphosphate farnesyltranstransferase | Isopentenyldiphosphate + Farnesyldiphosphate → PPi + H+ + Geranylgeranyl diphosphate | cytosol | 2.5.1.29 | - | -
1-Deoxy-D-xylulose-5-phosphate isomeroreductase | NADP + 2-C-methyl-D-erythritol4-phosphate ⇌ NADPH + H+ + 1-deoxy-D-xylulose5-phosphate | cytosol | 1.1.1.267 | MMHOAN_04565 | -
1-hydroxy-2-methyl-2-(E)-butenyl 4-diphosphate reductase (dmpp) | NADH + H+ + 1-Hydroxy-2-methyl-2-butenyl 4-diphosphate → H2O + NAD + DMAPP | cytosol | 1.17.1.2 | MMHOAN_08610 or MMHOAN_08610 | -
isopentenyl-diphosphate:NAD+ oxidoreductase | NADH + H+ + 1-Hydroxy-2-methyl-2-butenyl 4-diphosphate → H2O + NAD + Isopentenyldiphosphate | cytosol | 1.17.1.2 | MMHOAN_08610 | -
CTP: 2-C-Methyl-D-erythritol 4-phosphate cytidylyltransferase | CTP + 2-C-methyl-D-erythritol4-phosphate → PPi + 4--cytidine5-diphospho-2-C-methyl-D-erythritol | cytosol | 2.7.7.60 | MMHOAN_02225 | -
ATP:4-(Cytidine 5'-diphospho)-2-C-methyl-D-erythritol 2-phosphotransferase | ATP + 4--cytidine5-diphospho-2-C-methyl-D-erythritol → ADP + H+ + 2-phospho-4--cytidine5-diphospho-2-C-methyl-D-erythritol | cytosol | 2.7.1.148 | MMHOAN_13785 | -
2-Phospho-4-(cytidine 5'-diphospho)-2-C-methyl-D-erythritol CMP-lyase (cyclizing) | 2-phospho-4--cytidine5-diphospho-2-C-methyl-D-erythritol ⇌ CMP + 2-C-methyl-D-erythritol2-4-cyclodiphosphate | cytosol | 4.6.1.12 | MMHOAN_05960 | -
isopentenyl-diphosphate:NAD(P)+ oxidoreductase | NADPH + H+ + 1-Hydroxy-2-methyl-2-butenyl 4-diphosphate → H2O + NADP + Isopentenyldiphosphate | cytosol | 1.17.1.2 | MMHOAN_08610 or MMHOAN_08610 | -

Genes: MMHOAN_08610, MMHOAN_04565, MMHOAN_12925, MMHOAN_05960, MMHOAN_13785, MMHOAN_02225, MMHOAN_09080, MMHOAN_08480

Subsystem: Terpenoid backbone biosynthesis